AGORA2 Staphylococcus aureus M0489: Tryptophan metabolism
Organism: Staphylococcus aureus M0489
9 reactions and 14 genes.

reaction | equation | compartment | EC | gene rule | PMID
ACACT1r: Acetyl Coenzyme A C-Acetyltransferase | 2 Acetyl-CoA <-> Acetoacetyl-CoA + CoA | cytosol | 2.3.1.9 | (U1A_RS09020 or U1A_RS09870 or U1A_RS10895) or (U1A_RS09870 or U1A_RS10895) | -
ANS: anthranilate synthase | chorismate + L-glutamine -> anthranilate + L-glutamate + H+ + Pyruvate | cytosol | 4.1.3.27 | 1157034.3.1405_1.peg or 1157034.3.1406_2.peg | -
ANPRT: anthranilate phosphoribosyltransferase | anthranilate + 5-Phospho-alpha-D-ribose 1-diphosphate -> Diphosphate + N-(5-Phospho-D-ribosyl)anthranilate | cytosol | 2.4.2.18 | 1157034.3.1407_5.peg | -
PRAI: phosphoribosylanthranilate isomerase | N-(5-Phospho-D-ribosyl)anthranilate <-> 1-(2-Carboxyphenylamino)-1-deoxy-D-ribulose 5-phosphate | cytosol | 5.3.1.24 | 1157034.3.1409_6.peg | -
IGPS: indole-3-glycerol-phosphate synthase | 1-(2-Carboxyphenylamino)-1-deoxy-D-ribulose 5-phosphate + H+ -> C-(3-Indolyl)-glycerol 3-phosphate + CO2 + H2O | cytosol | 4.1.1.48 | 1157034.3.1408_9.peg | -
TRPS1: tryptophan synthase (indoleglycerol phosphate) | C-(3-Indolyl)-glycerol 3-phosphate + L-serine -> Glyceraldehyde 3-phosphate + H2O + L-tryptophan | cytosol | 4.2.1.20 | 1157034.3.1410_11.peg or 1157034.3.1411_10.peg | -
TRPS3r: (1S,2R)-1-C-(indol-3-yl)glycerol 3-phosphate | C-(3-Indolyl)-glycerol 3-phosphate <-> Glyceraldehyde 3-phosphate + Indole | cytosol | 4.2.1.20 | U1A_RS15015 and U1A_RS15010 | -
TRPS2: tryptophan synthase (indole) | Indole + L-serine -> H2O + L-tryptophan | cytosol | 4.2.1.122, 4.2.1.20 | U1A_RS15015 and U1A_RS15010 | -
ANS2: anthranilate synthase 2 | chorismate + Ammonium -> anthranilate + H2O + H+ + Pyruvate | cytosol | 4.1.3.27 | U1A_RS14985 and U1A_RS14990 | -

Genes: U1A_RS09020, U1A_RS09870, U1A_RS10895, 1157034.3.1407_5.peg, 1157034.3.1405_1.peg, 1157034.3.1406_2.peg, U1A_RS14985, U1A_RS14990, 1157034.3.1408_9.peg, 1157034.3.1409_6.peg, 1157034.3.1410_11.peg, 1157034.3.1411_10.peg, U1A_RS15015, U1A_RS15010